Lysine metabolism in an organism or community that the file does not name
Subsystem of SRR9220596.asm1 (Gibbons-Lab/2021_microbiome_course_data), a genome-scale metabolic model of an organism or community that the file does not name. It holds 17 reactions and 13 genes.
The model file names no subsystems; reactions are grouped by the subsystem or pathway that their identifiers have in BiGG, VMH, KEGG or MetaCyc, so a group may be only a fragment of its pathway.

1. Lysine racemase (LYSRC), EC 5.1.1.5, 5.1.1.9
   L-Lysine ⇌ D-Lysine  (cytosol)
   Genes: k141_46_49

2. D Amino acid dehydrogenase (DLYSAD)
   Flavin adenine dinucleotide oxidized + H2O + D-Lysine → 6-Amino-2-oxohexanoate + Flavin adenine dinucleotide reduced + Ammonium  (cytosol)
   Genes: k141_183_133

3. PPD2CSPp spontaneous cyclization reaction (AOXHEXCYCL)
   6-Amino-2-oxohexanoate → Delta1-Piperideine-2-carboxylate + H2O  (cytosol)
   Genes: none (spontaneous)

4. L PipecolateNADP 2 oxidoreductase (1PPDCRc), EC 1.5.1.1, 1.5.1.21, 1.5.1.25
   Delta1-Piperideine-2-carboxylate + H+ + Nicotinamide adenine dinucleotide phosphate - reduced → L-pipecolic acid; piperidine-2-carboxylic acid + Nicotinamide adenine dinucleotide phosphate  (cytosol)

5. L Pipecolateoxygen 1 6 oxidoreductase (LPCOXc), EC 1.5.3.7
   L-pipecolic acid; piperidine-2-carboxylic acid + O2 → Hydrogen peroxide + H+ + 2,3,4,5-Tetrahydropyridine-2-carboxylate  (cytosol)
   Genes: k141_162_96

6. AAPSAS (AADSACYCL), EC 1.2.1.31, 1.4.1.18
   H2O + H+ + 2,3,4,5-Tetrahydropyridine-2-carboxylate ⇌ L 2 Aminoadipate 6 semialdehyde  (cytosol)
   Genes: none (spontaneous)

7. L-aminoadipate-semialdehyde dehydrogenase (NADH) (AASAD3), EC 1.2.1.31
   L 2 Aminoadipate 6 semialdehyde + H2O + Nicotinamide adenine dinucleotide → L 2 Aminoadipate + 2 H+ + Nicotinamide adenine dinucleotide - reduced  (cytosol)

8. 2 aminoadipate transaminase (AATA), EC 2.6.1.39
   2 Oxoadipate + L-Glutamate ⇌ L 2 Aminoadipate + 2-Oxoglutarate  (cytosol)
   Genes: k141_90_497

9. 5-aminopentanoate:2-oxoglutarate aminotransferase (APTNAT), EC 2.6.1.48
   5-Aminopentanoate + 2-Oxoglutarate ⇌ L-Glutamate + 5-Oxopentanoate  (cytosol)
   Genes: k141_176_105

10. Glutarate-semialdehyde:NAD+ oxidoreductase (OXPTNDH), EC 1.2.1.20
   H2O + Nicotinamide adenine dinucleotide + 5-Oxopentanoate ⇌ Glutarate + 2 H+ + Nicotinamide adenine dinucleotide - reduced  (cytosol)
   Genes: k141_0_301 or k141_176_106

11. Glutaryl-CoA synthetase (GLCOAS), EC 6.2.1.6
   ATP + Coenzyme A + Glutarate → ADP + Glutaryl-CoA mitochondria + Phosphate  (cytosol)
   Genes: k141_288_24

12. Glutaryl CoAdihydrolipoamide S succinyltransferase (GLCOASYNT), EC 2.3.1.61
   S-Glutaryldihydrolipoamide + Coenzyme A ⇌ Dihydrolipoamide + Glutaryl-CoA mitochondria  (cytosol)
   Genes: k141_288_21 or k141_288_22

13. Glutaryl-CoA dehydrogenase (citosol) (GLUTCOADHc), EC 1.3.8.6, 1.3.99.7
   Flavin adenine dinucleotide oxidized + Glutaryl-CoA mitochondria + H+ → Crotonoyl-CoA + CO2 + Flavin adenine dinucleotide reduced  (cytosol)
   Genes: k141_332_3

14. Glutarate hydroxylase (GLUTARH)
   2-Oxoglutarate + Glutarate + O2 → (S)-2-Hydroxyglutarate + CO2 + Succinate  (cytosol)
   Genes: k141_176_108

15. D Lysine2 oxoglutarate aminotransferase (DLYSOXGAT)
   2-Oxoglutarate + D-Lysine ⇌ 6-Amino-2-oxohexanoate + D-Glutamate  (cytosol)
   Genes: k141_46_50

16. D Lysinepyruvate aminotransferase (DLYSPYRAT)
   D-Lysine + Pyruvate ⇌ 6-Amino-2-oxohexanoate + D-Alanine  (cytosol)
   Genes: k141_46_50

17. 2 Oxoadipatelipoamde 2 oxidoreductase decarboxylating and acceptor succinylating (OXOADLR), EC 1.2.4.2
   2 Oxoadipate + H+ + Lipoamide → S-Glutaryldihydrolipoamide + CO2  (cytosol)
   Genes: k141_288_22